# Lysosome - Enterococcus faecalis Symbioflor 1
KEGG pathway efs04142
Organism: Enterococcus faecalis Symbioflor 1 (Prokaryotes > Bacteria > Bacilli > Enterococcus)
Genes are placed on KEGG's reference pathway by orthology. The organism may not use every step.
Class: Cellular Processes > Transport and catabolism

## Genes
- aspG (EFS1_0986): L-asparaginase [K01444; EC 3.5.1.26]
- EFS1_0107: glycosyl hydrolase, family 20 [K12373; EC 3.2.1.52]
- EFS1_0129: DUF1211 domain protein [K24915]
- EFS1_1170: DUF1211 domain protein [K24915]
